SRR9206447.asm1 (Gibbons-Lab/2021_microbiome_course_data): Valine, leucine and isoleucine degradation
Organism: an organism or community that the file does not name
9 reactions and 8 genes.
The model file names no subsystems; reactions are grouped by the subsystem or pathway that their identifiers have in BiGG, VMH, KEGG or MetaCyc, so a group may be only a fragment of its pathway.

1. Methylcrotonoyl-CoA carboxylase, EC 6.4.1.4
   3-Methylbut-2-enoyl-CoA + ATP + Bicarbonate -> 3-Methylglutaconyl-CoA + ADP + H+ + Phosphate  (cytosol)
   Genes: k141_63_25 or (k141_63_23 and k141_63_25)

2. Methylglutaconyl-CoA hydratase, EC 4.2.1.18
   3-Methylglutaconyl-CoA + H2O <-> Hydroxymethylglutaryl CoA  (cytosol)

3. 2-oxoisovalerate dehydrogenase (acylating; 4-methyl-2-oxopentaoate), EC 1.2.1.25
   4-Methyl-2-oxopentanoate + CoA + NAD+ <-> CO2 + Isovaleryl-CoA + NADH  (cytosol)
   Genes: (k141_108_31 and k141_20_29) or (k141_20_29 and k141_20_30) or (k141_20_29 and k141_68_71) or (k141_108_31 and k141_20_29 and k141_20_30) or (k141_20_29 and k141_20_30 and k141_68_71)

4. 2-oxoisovalerate dehydrogenase (acylating; 3-methyl-2-oxobutanoate), EC 1.2.1.25
   3-Methyl-2-oxobutanoate + CoA + NAD+ -> CO2 + Isobutyryl-CoA + NADH  (cytosol)
   Genes: (k141_108_31 and k141_20_29) or (k141_20_29 and k141_20_30) or (k141_20_29 and k141_68_71) or (k141_108_31 and k141_20_29 and k141_20_30) or (k141_20_29 and k141_20_30 and k141_68_71)

5. 2-oxoisovalerate dehydrogenase (acylating; 3-methyl-2-oxopentanoate), EC 1.2.1.25
   (S)-3-Methyl-2-oxopentanoate + CoA + NAD+ -> 2-Methylbutanoyl-CoA + CO2 + NADH  (cytosol)
   Genes: (k141_108_31 and k141_20_29) or (k141_20_29 and k141_20_30) or (k141_20_29 and k141_68_71) or (k141_108_31 and k141_20_29 and k141_20_30) or (k141_20_29 and k141_20_30 and k141_68_71)

6. 2-oxoisovalerate dehydrogenase (acylating; 3-methyl-2-oxopentanoate), EC 1.3.99.3
   2-Methylbutanoyl-CoA + FAD -> Trans-2-Methylbut-2-enoyl-CoA + FADH2  (cytosol)

7. 2 Methylprop 2 enoyl CoA  2 Methylbut 2 enoyl CoA, EC 4.2.1.17
   Trans-2-Methylbut-2-enoyl-CoA + H2O -> (S)-3-Hydroxy-2-methylbutyryl-CoA  (cytosol)
   Genes: k141_87_22

8. 3 hydroxyacyl CoA dehydrogenase  2 Methylacetoacetyl CoA, EC 1.1.1.178, 1.1.1.35
   (S)-3-Hydroxy-2-methylbutyryl-CoA + NAD+ <-> 2-Methyl-3-acetoacetyl-CoA + H+ + NADH  (cytosol)
   Genes: k141_3_26

9. 2-Methylacetyl-CoA thiolase, EC 2.3.1.16, 2.3.1.9
   2-Methyl-3-acetoacetyl-CoA + CoA -> Acetyl-CoA + Propanoyl-CoA  (cytosol)